Nucleotide salvage pathway in Streptococcus oralis Uo5
Subsystem of AGORA 1.03 Streptococcus oralis Uo5, a genome-scale metabolic model of Streptococcus oralis Uo5. It holds 4 reactions and 4 genes.

1. Adenine Phosphoribosyltransferase, EC 2.4.2.7, 2.4.2.8
   Adenine + 5-Phospho-alpha-D-ribose 1-diphosphate => AMP + Diphosphate  (cytosol)
   Genes: g.3717.peg.790

2. Guanine Phosphoribosyltransferase, EC 2.4.2.22, 2.4.2.7, 2.4.2.8
   Guanine + 5-Phospho-alpha-D-ribose 1-diphosphate => GMP + Diphosphate  (cytosol)
   Genes: g.3717.peg.178

3. Hypoxanthine Phosphoribosyltransferase (Hypoxanthine), EC 2.4.2.8
   Hypoxanthine + 5-Phospho-alpha-D-ribose 1-diphosphate => IMP + Diphosphate  (cytosol)
   Genes: g.3717.peg.178

4. uracil phosphoribosyltransferase, EC 2.4.2.9
   5-Phospho-alpha-D-ribose 1-diphosphate + uracil => Diphosphate + UMP  (cytosol)
   Genes: (g.3717.peg.569 or g.3717.peg.405) and g.3717.peg.569